Pyrimidine synthesis in Lactococcus lactis subsp lactis IO 1
Subsystem of AGORA2 Lactococcus lactis subsp lactis IO 1, a genome-scale metabolic model of Lactococcus lactis subsp lactis IO 1, version 2.01. It holds 22 reactions and 17 genes.
Reactions are grouped by the subsystem they have in other AGORA2 strains.

1. Carbamoyl-Phosphate Synthase (Glutamine-Hydrolysing), EC 6.3.5.5
   2 ATP + L-glutamine + H2O + Bicarbonate -> 2 ADP + Carbamoyl phosphate + L-glutamate + 2 H+ + phosphate  (cytoplasm)
   Genes: 1046624.4.1394_1.peg or 1046624.4.1589_4.peg

2. aspartate carbamoyltransferase, EC 2.1.3.2
   L-aspartate + Carbamoyl phosphate -> N-Carbamoyl-L-aspartate + H+ + phosphate  (cytoplasm)
   Genes: 1046624.4.1590_5.peg

3. Dihydroorotase, EC 3.5.2.3
   (S)-dihydroorotate + H2O <-> N-Carbamoyl-L-aspartate + H+  (cytoplasm)
   Genes: 1046624.4.1013_6.peg

4. CTP Synthase (Glutamine), EC 6.3.4.2
   ATP + L-glutamine + H2O + UTP -> ADP + CTP + L-glutamate + 2 H+ + phosphate  (cytoplasm)
   Genes: 1046624.4.430_19.peg

5. Fumarate dependent DHORD, EC 1.3.98.1
   (S)-dihydroorotate + Fumarate -> Orotate + Succinate  (cytoplasm)
   Genes: 1046624.4.1381_9.peg or 1046624.4.1382_8.peg or 1046624.4.1536_9.peg

6. Orotidine-5-phosphate pyrophosphate phosphoribosyltransferase, EC 2.4.2.10
   Orotate + 5-Phospho-alpha-D-ribose 1-diphosphate -> Orotidine 5-phosphate + Diphosphate  (cytoplasm)
   Genes: 1046624.4.1012_13.peg

7. Orotidine-5-Phosphate Decarboxylase, EC 4.1.1.23
   H+ + Orotidine 5-phosphate -> CO2 + UMP  (cytoplasm)
   Genes: 1046624.4.1380_14.peg

8. Uridine Kinase (ATP:Uridine), EC 2.7.1.213, 2.7.1.48
   ATP + Uridine -> ADP + H+ + UMP  (cytoplasm)
   Genes: LILO_RS08490

9. cytidine kinase (dCTP:Cytidine), EC 2.7.1.48
   Cytidine + dCTP -> CMP + dCDP + H+  (cytoplasm)
   Genes: LILO_RS08490

10. cytidine kinase (dUTP:Cytidine), EC 2.7.1.48
   Cytidine + dUTP -> CMP + dUDP + H+  (cytoplasm)
   Genes: LILO_RS08490

11. cytidine kinase (dATP:Cytidine), EC 2.7.1.48
   Cytidine + dATP -> CMP + dADP + H+  (cytoplasm)
   Genes: LILO_RS08490

12. cytidine kinase (dGTP:Cytidine), EC 2.7.1.48
   Cytidine + dGTP -> CMP + dGDP + H+  (cytoplasm)
   Genes: LILO_RS08490

13. cytidine kinase (dTTP:Cytidine), EC 2.7.1.48
   Cytidine + dTTP -> CMP + dTDP + H+  (cytoplasm)
   Genes: LILO_RS08490

14. uridine kinase (GTP:Uridine), EC 2.7.1.48
   GTP + Uridine -> GDP + H+ + UMP  (cytoplasm)
   Genes: LILO_RS08490

15. uridine kinase (ITP:Uridine), EC 2.7.1.48
   ITP(3-) + Uridine -> H+ + IDP(3-) + UMP  (cytoplasm)
   Genes: LILO_RS08490

16. uridine kinase (UTP:Uridine), EC 2.7.1.48
   Uridine + UTP -> H+ + UDP + UMP  (cytoplasm)
   Genes: LILO_RS08490

17. uridine kinase (dCTP:Uridine), EC 2.7.1.48
   dCTP + Uridine -> dCDP + H+ + UMP  (cytoplasm)
   Genes: LILO_RS08490

18. uridine kinase (dUTP:Uridine), EC 2.7.1.48
   dUTP + Uridine -> dUDP + H+ + UMP  (cytoplasm)
   Genes: LILO_RS08490

19. uridine kinase (dATP:Uridine), EC 2.7.1.48
   dATP + Uridine -> dADP + H+ + UMP  (cytoplasm)
   Genes: LILO_RS08490

20. uridine kinase (dGTP:Uridine), EC 2.7.1.48
   dGTP + Uridine -> dGDP + H+ + UMP  (cytoplasm)
   Genes: LILO_RS08490

21. uridine kinase (dTTP:Uridine), EC 2.7.1.48
   dTTP + Uridine -> dTDP + H+ + UMP  (cytoplasm)
   Genes: LILO_RS08490

22. yUMP synthetase, EC 4.2.1.70
   alpha-D-Ribose 5-phosphate + uracil <-> H2O + Pseudouridine 5-phosphate  (cytoplasm)
   Genes: (LILO_RS05360 and LILO_RS02125) or (unknown gene and LILO_RS11485 and LILO_RS06370 and LILO_RS04925 and LILO_RS06895 and unknown gene)